One subsystem of filtered-Reactions.tbl (DriesClose/Validation-PaRMMoSaHN), a genome-scale metabolic model of an organism or community that the file does not name: 19 reactions and 8 genes.

1. L-Tryptophan:2-oxoglutarate aminotransferase, EC 2.6.1.1, 2.6.1.57, 2.6.1.27
   2-Oxoglutarate + L-Tryptophan <=> L-Glutamate + Indolepyruvate  (cytosol)
   Genes: KDHFCO_00365 or KDHFCO_00920 or KDHFCO_10455

2. 5-Hydroxy-L-tryptophan:2-oxoglutarate aminotransferase, EC 2.6.1.1, 2.6.1.57, 2.6.1.27
   2-Oxoglutarate + 5-Hydroxy-L-tryptophan <=> L-Glutamate + 5-Hydroxyindolepyruvate  (cytosol)
   Genes: KDHFCO_00365 or KDHFCO_00920 or KDHFCO_10455

3. Ethanol:NAD+ oxidoreductase, EC 1.1.1.1
   NAD + Ethanol <=> H+ + NADH + Acetaldehyde  (cytosol)
   Genes: KDHFCO_12640

4. Glycerol:NAD+ oxidoreductase, EC 1.1.1.1
   NAD + Glycerol <=> H+ + NADH + D-Glyceraldehyde  (cytosol)
   Genes: KDHFCO_01455 or KDHFCO_01865 or KDHFCO_06540 or KDHFCO_10675 or KDHFCO_12640

5. Retinol:NAD+ oxidoreductase, EC 1.1.1.1
   NAD + Retinol <=> H+ + NADH + Retinal  (cytosol)
   Genes: KDHFCO_12640

6. Propane-1,3-diol:NAD+ 1-oxidoreductase, EC 1.1.1.1
   H+ + NADH + Propanal <=> NAD + Optal  (cytosol)
   Genes: KDHFCO_12640

7. Phenylethylalcohol:NAD+ oxidoreductase, EC 1.1.1.1
   NAD + 2-phenylethanol <=> H+ + NADH + alpha-Tolualdehyde  (cytosol)
   Genes: KDHFCO_12640

8. 4-Hydroxyphenylethanol:NAD+ oxidoreductase, EC 1.1.1.1
   NAD + Tyrosol <=> H+ + NADH + 4-Hydroxyphenylacetaldehyde  (cytosol)
   Genes: KDHFCO_12640

9. rxn03282, EC 1.1.1.1
   NAD + 5beta-Cholestane-3alpha,7alpha,26-triol <=> H+ + NADH + 3alpha,7alpha-Dihydroxy-5beta-cholestan-26-al  (cytosol)
   Genes: KDHFCO_12640

10. 3,4-Dihydroxyphenylethyleneglycol:NAD+ oxidoreductase, EC 1.1.1.1
   NAD + 3,4-Dihydroxyphenylethyleneglycol <=> H+ + NADH + 3,4-Dihydroxymandelaldehyde  (cytosol)
   Genes: KDHFCO_12640

11. 3-Methylbutanol:NAD(P) oxidoreductase, EC 1.1.1.1
   NAD + Isoamyl alcohol <=> H+ + NADH + 3-Methylbutanal  (cytosol)
   Genes: KDHFCO_12640

12. 1-hydroxymethylnaphthalene:NAD+ oxidoreductase, EC 1.1.1.1
   NAD + 1-Naphthalenemethanol <=> H+ + NADH + 1-Naphthaldehyde  (cytosol)
   Genes: KDHFCO_12640

13. (2-naphthyl)methanol:NAD+ oxidoreductase, EC 1.1.1.1
   NAD + (2-Naphthyl)methanol <=> H+ + NADH + 2-Naphthaldehyde  (cytosol)
   Genes: KDHFCO_12640

14. Trichloroethanol:NAD+ oxidoreductase, EC 1.1.1.1
   H+ + NADH + Chloral hydrate => H2O + NAD + Trichloroethanol  (cytosol)
   Genes: KDHFCO_12640

15. alcophosphamide:NAD+ oxidoreductase, EC 1.1.1.1
   H+ + NADH + Aldophosphamide <=> NAD + Alcophosphamide  (cytosol)
   Genes: KDHFCO_12640

16. 2-phenyl-1,3-propanediol monocarbamate:NAD+ oxidoreductase, EC 1.1.1.1
   NAD + 2-Phenyl-1,3-propanediol monocarbamate <=> H+ + NADH + 3-Carbamoyl-2-phenylpropionaldehyde  (cytosol)
   Genes: KDHFCO_12640

17. 4-hydroxy-5-phenyltetrahydro-1,3-oxazin-2-one:NAD+ oxidoreductase, EC 1.1.1.1
   NAD + 4-Hydroxy-5-phenyltetrahydro-1,3-oxazin-2-one <=> H+ + NADH + 5-Phenyl-1,3-oxazinane-2,4-dione  (cytosol)
   Genes: KDHFCO_12640

18. trans-3-Chloro-2-propene-1-ol:NAD+ oxidoreductase, EC 1.1.1.1
   NAD + trans-3-Chloro-2-propene-1-ol <=> H+ + NADH + 3-Chloroallyl aldehyde  (cytosol)
   Genes: KDHFCO_12640

19. cis-3-Chloro-2-propene-1-ol:NAD+ oxidoreductase, EC 1.1.1.1
   NAD + cis-3-Chloro-2-propene-1-ol <=> H+ + NADH + cis-3-Chloroallyl aldehyde  (cytosol)
   Genes: KDHFCO_12640

Genes: KDHFCO_00365, KDHFCO_00920, KDHFCO_10455, KDHFCO_12640, KDHFCO_01455, KDHFCO_01865, KDHFCO_06540, KDHFCO_10675

Subsystem: L-tyrosine degradation III